adenine salvage in an organism or community that the file does not name
Subsystem of GCA_006742065.1 (dienerlab/2026_strain_course), a genome-scale metabolic model of an organism or community that the file does not name. It holds 10 reactions and 4 genes.

reaction | equation | compartment | EC | gene rule | PMID
Adenine aminohydrolase | H2O + H+ + Adenine → NH3 + HYXN | cytosol | 3.5.4.2 | AP019716_1_937 | -
IMP:diphosphate phospho-D-ribosyltransferase | PRPP + HYXN → PPi + H+ + IMP | cytosol | 2.4.2.8 | AP019716_1_116 | -
AMP:diphosphate phospho-D-ribosyltransferase | PRPP + Adenine → PPi + H+ + AMP | cytosol | 2.4.2.7 | AP019716_1_116 or AP019716_1_1232 | -
GMP:diphosphate 5-phospho-alpha-D-ribosyltransferase | PRPP + Guanine → PPi + H+ + GMP | cytosol | 2.4.2.22 | AP019716_1_116 or AP019716_1_1232 | -
XMP:pyrophosphate phosphoribosyltransferase | PRPP + XAN → PPi + H+ + XMP | cytosol | 2.4.2.22 | AP019716_1_116 or AP019716_1_1742 | -
1-(5'-Phosphoribosyl)-5-amino-4-imidazolecarboxamide:pyrophosphate phosphoribosyltransferase | PRPP + 5-Amino-4-imidazolecarboxyamide → PPi + H+ + AICAR | cytosol | 2.4.2.7 | AP019716_1_1232 | -
adenine phosphoribosyltransferase | PPi + H+ + AICAR ⇌ PRPP + C04051 | cytosol | 2.4.2.7 | AP019716_1_1232 | -
6-thioinosine 5'-monophosphate:diphosphate phospho-D-ribosyltransferase | PRPP + Mercaptopurine ⇌ PPi + 6-Thioinosine 5'-monophosphate | cytosol | 2.4.2.8 | AP019716_1_116 | -
6-methylthiopurine 5'-monophosphate ribonucleotide:diphosphate phospho-D-ribosyltransferase | PRPP + 6-Methylmercaptopurine → PPi + 6-Methylthioinosine-5'-monophosphate | cytosol | 2.4.2.8 | AP019716_1_116 | -
6-thioguanosine monophosphate:diphosphate phospho-D-ribosyltransferase | PRPP + Thioguanine ⇌ PPi + 6-Thioguanosine monophosphate | cytosol | 2.4.2.8 | AP019716_1_116 | -